One subsystem of BU (cumbof/muODE), a genome-scale metabolic model of an organism or community that the file does not name: 19 reactions and 6 genes.

reaction | equation | compartment | EC | gene rule | PMID
ATP phosphohydrolase (protein-secreting) | H2O + ATP → H+ + ADP + Phosphate | cytosol | 7.1.2.2 | CP102263_1_2804 or CP102263_1_3194 or CP102263_1_2379 | -
Adenosine 5'-monophosphate phosphohydrolase | H2O + AMP → Phosphate + Adenosine | cytosol | 3.1.3.5 | CP102263_1_1526 | -
Cytidine-5'-monophosphate phosphohydrolase | H2O + CMP → Phosphate + Cytidine | cytosol | 3.1.3.5 | CP102263_1_1526 | -
UTP:ammonia ligase(ADP-forming) | ATP + NH3 + UTP → 2 H+ + ADP + Phosphate + CTP | cytosol | 6.3.4.2 | CP102263_1_2786 | -
UTP:L-glutamine amido-ligase (ADP-forming) | H2O + ATP + L-Glutamine + UTP → 2 H+ + ADP + Phosphate + L-Glutamate + CTP | cytosol | 6.3.4.2 | CP102263_1_2786 | -
Uridine 5'-monophosphate phosphohydrolase | H2O + UMP → Phosphate + Uridine | cytosol | 3.1.3.5 | CP102263_1_1526 | -
Inosine 5'-monophosphate phosphohydrolase | H2O + IMP → Phosphate + Inosine | cytosol | 3.1.3.5 | CP102263_1_1526 | -
Guanosine 5'-monophosphate phosphohydrolase | H2O + GMP → Phosphate + Guanosine | cytosol | 3.1.3.5 | CP102263_1_1526 | -
Thymidylate 5'-phosphohydrolase | H2O + dTMP → Phosphate + Thymidine | cytosol | 3.1.3.5 | CP102263_1_1526 | -
dCDP nucleotidohydrolase | H2O + dCDP → 2 H+ + Phosphate + dCMP | cytosol | 3.6.1.9, 3.6.1.12, 3.6.1.65 | CP102263_1_1988 | -
2'-Deoxycytidine 5'-monophosphate phosphohydrolase | H2O + dCMP → Phosphate + Deoxycytidine | cytosol | 3.1.3.5 | CP102263_1_1526 | -
2'-Deoxyguanosine 5'-monophosphate phosphohydrolase | H2O + dGMP → Phosphate + Deoxyguanosine | cytosol | 3.1.3.5 | CP102263_1_1526 | -
2'-Deoxyadenosine 5'-monophosphate phosphohydrolase | H2O + dAMP → Phosphate + Deoxyadenosine | cytosol | 3.1.3.5 | CP102263_1_1526 | -
2'-Deoxyuridine 5'-monophosphate phosphohydrolase | H2O + dUMP → Phosphate + Deoxyuridine | cytosol | 3.1.3.5 | CP102263_1_1526 | -
Nicotinamide ribonucleotide phosphohydrolase | H2O + Nicotinamide ribonucleotide → Phosphate + N-Ribosylnicotinamide | cytosol | 3.1.3.5 | CP102263_1_1526 | -
Xanthosine 5'-phosphate phosphohydrolase | H2O + XMP → Phosphate + Xanthosine | cytosol | 3.1.3.5 | CP102263_1_1526 | -
Nicotinate D-ribonucleotide phosphohydrolase | H2O + Nicotinate ribonucleotide → Phosphate + Nicotinate D-ribonucleoside | cytosol | 3.1.3.5 | CP102263_1_1526 | -
5'-ribonucleotide phosphohydrolase | H2O + 5'-Ribonucleotide → H+ + Phosphate + Ribonucleoside | cytosol | 3.1.3.5 | CP102263_1_1526 | -
5'-nucleotidase (dIMP) | H2O + dIMP → Phosphate + Deoxyinosine | cytosol | 3.1.3.5 | CP102263_1_1526 | -

Subsystem: UTP and CTP dephosphorylation I